One subsystem of AGORA 1.03 Solobacterium moorei DSM 22971, a genome-scale metabolic model of Solobacterium moorei DSM 22971: 15 reactions and 10 genes.

reaction | equation | compartment | EC | gene rule | PMID
3-Mercaptolactate:NAD+ Oxidoreductase | 3-Mercaptolactate + Nicotinamide adenine dinucleotide <-> proton + 3-mercaptopyruvate + Nicotinamide adenine dinucleotide - reduced | cytosol | - | g.207281.CDS.1481 | -
Methionine Adenosyltransferase | ATP + Water + L-methionine -> S-Adenosyl-L-methionine + hydrogenphosphate + Diphosphate | cytosol | 2.5.1.6 | g.207281.CDS.1118 | -
S-Adenosyl-L-methionine DNA cytosine-5--methyltransferase | S-Adenosyl-L-methionine + DNA cytosine -> S-Adenosyl-L-homocysteine + DNA 5-methylcytosine + proton | cytosol | - | g.207281.CDS.78 | -
Adenosylhomocysteinase | S-Adenosyl-L-homocysteine + Water <-> Adenosine + L-homocysteine | cytosol | - | g.207281.CDS.1117 | -
Cystathionine Beta-Synthase | L-homocysteine + L-serine -> L-cystathionine + Water | cytosol | 4.2.1.22 | - | -
Cystathionine G-Lyase | L-cystathionine + Water -> 2-Oxobutanoate + L-cysteine + Ammonium | cytosol | 4.4.1.1 | - | -
Cysteine Desulfhydrase | L-cysteine + Water -> Hydrogen sulfide + Ammonium + pyruvate | cytosol | 4.4.1.1, 4.4.1.28, 4.4.1.8 | g.207281.CDS.260 | -
cysteine synthase | O-Acetyl-L-serine + Hydrogen sulfide -> acetate + L-cysteine + proton | cytosol | 2.5.1.47, 2.5.1.65 | g.207281.CDS.1978 | -
cysteine synthase (Thiosulfate) | O-Acetyl-L-serine + Reduced thioredoxin + thiosulfate(2-) <-> acetate + L-cysteine + proton + Sulfite + Oxidized thioredoxin | cytosol | - | g.207281.CDS.1978 | -
cystathionine b-lyase | L-cystathionine + Water -> L-homocysteine + Ammonium + pyruvate | cytosol | 4.4.1.8 | g.207281.CDS.260 | -
S-adenosylhomocysteine nucleosidase reversible | S-Adenosyl-L-homocysteine + Water <-> Adenine + S-Ribosyl-L-homocysteine | cytosol | 3.2.2.9 | g.207281.CDS.119 and g.207281.CDS.119 | -
ribosylhomocysteinase | Water + S-Ribosyl-L-homocysteine -> L-homocysteine + D-ribose | cytosol | - | - | -
S-ribosylhomocysteine cleavage enzyme | S-Ribosyl-L-homocysteine -> 4,5-dihydroxy-2,3-pentanedione + L-homocysteine | cytosol | 4.4.1.21 | g.207281.CDS.6 | -
Serine acetyltransferase (EC 2.3.1.30) | Acetyl-CoA + L-serine -> O-Acetyl-L-serine + Coenzyme A | cytosol | - | g.207281.CDS.1953 | -
L-Serine Ammonia-Lyase Ec:4.3.1.17 | L-serine -> Ammonium + pyruvate | cytosol | - | g.207281.CDS.504 | -

Genes: g.207281.CDS.1117, g.207281.CDS.119, g.207281.CDS.78, g.207281.CDS.260, g.207281.CDS.1978, g.207281.CDS.1481, g.207281.CDS.1118, g.207281.CDS.6, g.207281.CDS.1953, g.207281.CDS.504

Subsystem: Methionine and cysteine metabolism